AGORA2 Staphylococcus aureus 08BA02176: Propanoate metabolism
Organism: Staphylococcus aureus 08BA02176
5 reactions and 7 genes.

reaction | equation | compartment | EC | gene rule | PMID
AACOAT: Acetoacetyl Coenzyme A:Acetate Coa-Transferase | Acetoacetate + ATP + CoA → Acetoacetyl-CoA + AMP + Diphosphate | cytosol | 6.2.1.16 | (C248_RS00815 or C248_RS01065 or C248_RS03190) and unknown gene | -
OBTFL: 2-Oxobutanoate formate lyase | 2-Oxobutanoate + CoA → Formate + Propanoyl-CoA | cytosol | 2.3.1.54 | C248_RS01015 | -
PTA2: Phosphate acetyltransferase | phosphate + Propanoyl-CoA → CoA + Propanoyl phosphate | cytosol | 2.3.1.8 | C248_RS03255 | -
PPAKr: Propionate kinase | ADP + Propanoyl phosphate ⇌ ATP + Propionate | cytosol | 2.7.2.1 | C248_RS08775 | -
ACCOAL: Acetate Coenzyme A Ligase (ADP-Forming) | ATP + CoA + Propionate → ADP + phosphate + Propanoyl-CoA | cytosol | 6.2.1.13 | C248_RS08900 and unknown gene | -

Genes: C248_RS00815, C248_RS01065, C248_RS03190, C248_RS08900, C248_RS01015, C248_RS08775, C248_RS03255